Butanoate metabolism in Corallococcus coralloides (strain ATCC 25202 / DSM 2259 / NBRC 100086 / M2)
Subsystem of Path2Models BMID000000141142, a genome-scale metabolic model of Corallococcus coralloides (strain ATCC 25202 / DSM 2259 / NBRC 100086 / M2). It holds 18 reactions and 33 genes.
The model assigns no subsystems; reactions are grouped by the KEGG pathway of their KEGG reaction, so a group may be only a fragment of its pathway. Arrows are two-way because the pipeline did not curate directions.

1. (S)-3-Hydroxybutanoyl-CoA hydro-lyase, EC 4.2.1.-, 4.2.1.116, 4.2.1.17, 4.2.1.55
   H2O + crotonoyl-CoA(4-) <-> (S)-3-hydroxybutanoyl-CoA(4-)  (intracellular)
   Genes: COCOR_02168 or COCOR_02198 or COCOR_03099 or COCOR_03377 or COCOR_05339 or COCOR_06057 or COCOR_04186

2. (S)-3-Hydroxybutanoyl-CoA:NAD+ oxidoreductase, EC 1.1.1.157, 1.1.1.211, 1.1.1.35
   H(+) + NADH(2-) + acetoacetyl-CoA(4-) <-> (S)-3-hydroxybutanoyl-CoA(4-) + NAD(+)  (intracellular)
   Genes: COCOR_02168 or COCOR_02198 or COCOR_02362 or COCOR_04185 or COCOR_06806

3. (S)-3-Hydroxybutanoyl-CoA 3-epimerase, EC 5.1.2.3
   (R)-3-hydroxybutanoyl-CoA(4-) <-> (S)-3-hydroxybutanoyl-CoA(4-)  (intracellular)
   Genes: COCOR_02168 or COCOR_02198

4. (S)-3-Hydroxybutanoyl-CoA:NADP+ oxidoreductase, EC 1.1.1.157, 1.1.1.35
   H(+) + acetoacetyl-CoA(4-) + NADPH <-> (S)-3-hydroxybutanoyl-CoA(4-) + NADP(+)  (intracellular)
   Genes: COCOR_04185 or COCOR_06806 or COCOR_02168 or COCOR_02198 or COCOR_02362

5. Succinate-semialdehyde:NADP+ oxidoreductase, EC 1.2.1.16, 1.2.1.79
   2 H(+) + succinate(2-) + NADPH <-> 4-oxobutanoate + H2O + NADP(+)  (intracellular)
   Genes: COCOR_00520

6. Succinate-semialdehyde:NAD+ oxidoreductase, EC 1.2.1.16, 1.2.1.24
   2 H(+) + NADH(2-) + succinate(2-) <-> 4-oxobutanoate + H2O + NAD(+)  (intracellular)
   Genes: COCOR_00520

7. Butanoyl-CoA:(acceptor) 2,3-oxidoreductase, EC 1.3.1.44, 1.3.8.1, 1.3.99.2
   H(+) + NADH(2-) + crotonoyl-CoA(4-) <-> butanoyl-CoA + NAD(+)  (intracellular)
   Genes: COCOR_07019

8. Butanoyl-CoA:oxygen 2-oxidoreductase, EC 1.3.3.6, 1.3.8.1, 1.3.8.7, 1.3.99.-, 1.3.99.2, 1.3.99.3
   H(+) + crotonoyl-CoA(4-) + FADH2 <-> H(+) + butanoyl-CoA + FAD  (intracellular)
   Genes: COCOR_07019

9. succinyl-CoA:acetoacetate CoA-transferase, EC 2.8.3.5
   acetoacetate + succinyl-CoA(5-) <-> acetoacetyl-CoA(4-) + succinate(2-)  (intracellular)
   Genes: COCOR_04193 or COCOR_04194

10. Acetyl-CoA:acetyl-CoA C-acetyltransferase, EC 2.3.1.16, 2.3.1.9
   CoA + acetoacetyl-CoA(4-) <-> 2 acetyl-CoA(4-)  (intracellular)
   Genes: COCOR_01714 or COCOR_02169 or COCOR_04192 or COCOR_06717

11. acetyl-CoA:acetoacetyl-CoA C-acetyltransferase (thioester-hydrolysing, carboxymethyl-forming), EC 2.3.3.10, 4.1.3.5
   H(+) + CoA + (3S)-3-hydroxy-3-methylglutaryl-CoA(5-) <-> acetoacetyl-CoA(4-) + H2O + acetyl-CoA(4-)  (intracellular)
   Genes: COCOR_03604

12. (S)-3-hydroxy-3-methylglutaryl-CoA acetoacetate-lyase (acetyl-CoA-forming), EC 4.1.3.4
   acetoacetate + acetyl-CoA(4-) <-> (3S)-3-hydroxy-3-methylglutaryl-CoA(5-)  (intracellular)
   Genes: COCOR_04250

13. (E)-Glutaconate CoA-transferase, EC 2.8.3.12
   H(+) + 2-hydroxyglutarate(2-) + acetyl-CoA(4-) <-> acetate + 2-Hydroxyglutaryl-CoA  (intracellular)
   Genes: COCOR_03606 or COCOR_03607

14. Acetyl-CoA:formate C-acetyltransferase, EC 1.97.1.4, 2.3.1.54
   CoA + pyruvate <-> acetyl-CoA(4-) + formate  (intracellular)
   Genes: COCOR_03717 or COCOR_03727 or COCOR_05376 or COCOR_05377 or COCOR_05378 or COCOR_07767

15. pyruvate:ferredoxin 2-oxidoreductase (CoA-acetylating), EC 1.2.7.-, 1.2.7.1
   H(+) + CO(2) + reduced ferredoxin + acetyl-CoA(4-) <-> CoA + oxidized ferredoxin + pyruvate  (intracellular)
   Genes: COCOR_03717 or COCOR_03727 or COCOR_05376 or COCOR_05377 or COCOR_05378 or COCOR_07767

16. pyruvate:pyruvate acetaldehydetransferase (decarboxylating), EC 2.2.1.6, 4.1.3.18
   H(+) + 2 pyruvate <-> CO(2) + 2-acetyllactate  (intracellular)
   Genes: COCOR_02279 or COCOR_03787

17. Succinate:ubiquinone oxidoreductase, EC 1.3.5.1
   succinate(2-) + Ubiquinone <-> Ubiquinol + fumarate(2-)  (intracellular)
   Genes: COCOR_01013 or COCOR_04500 or COCOR_04501

18. (3R)-3-Hydroxybutanoyl-CoA hydro-lyase, EC 1.1.1.36, 4.2.1.55
   H2O + crotonoyl-CoA(4-) <-> (R)-3-hydroxybutanoyl-CoA(4-)  (intracellular)
   Genes: COCOR_04186